# Cardiolipin Biosynthesis CL(18:1(11Z)/16:1(9Z)/18:1(9Z)/22:5(7Z,10Z,13Z,16Z,19Z)) (SMP0028474, PW029351)

Organism: Homo sapiens
Category: Metabolic

## Description
Cardiolipin (CL) is an important component of the inner mitochondrial membrane where it constitutes about 20% of the total lipid composition. It is essential for the optimal function of numerous enzymes that are involved in mitochondrial energy metabolism. (Wikipedia) Cardiolipin biosynthesis occurs mainly in the mitochondria, but there also exists an alternative synthesis route for CDP-diacylglycerol that takes place in the endoplasmic reticulum. This second route may supplement this pathway. All membrane-localized enzymes are coloured dark green in the image. First, dihydroxyacetone phosphate (or glycerone phosphate) from glycolysis is used by the cytosolic enzyme glycerol-3-phosphate dehydrogenase [NAD(+)] to synthesize sn-glycerol 3-phosphate. Second, the mitochondrial outer membrane enzyme glycerol-3-phosphate acyltransferase esterifies an acyl-group to the sn-1 position of sn-glycerol 3-phosphate to form 1-acyl-sn-glycerol 3-phosphate (lysophosphatidic acid or LPA). Third, the enzyme 1-acyl-sn-glycerol-3-phosphate acyltransferase converts LPA into phosphatidic acid (PA or 1,2-diacyl-sn-glycerol 3-phosphate) by esterifying an acyl-group to the sn-2 position of the glycerol backbone. PA is then transferred to the inner mitochondrial membrane to continue cardiolipin synthesis. Fourth, magnesium-dependent phosphatidate cytidylyltransferase catalyzes the conversion of PA into CDP-diacylglycerol. Fifth, CDP-diacylglycerol--glycerol-3-phosphate 3-phosphatidyltransferase synthesizes phosphatidylglycerophosphate (PGP). Sixth, phosphatidylglycerophosphatase and protein-tyrosine phosphatase dephosphorylates PGP to form phosphatidylglycerol (PG). Last, cardiolipin synthase catalyzes the synthesis of cardiolipin by transferring a phosphatidyl group from a second CDP-diacylglycerol to PG. It requires a divalent metal cation cofactor.

## Reactions
1. NADH + Dihydroxyacetone phosphate + Hydrogen Ion => NAD + Glycerol 3-phosphate; enzyme: Glycerol-3-phosphate dehydrogenase [NAD(+)], cytoplasmic (GPD1)
2. Glycerol 3-phosphate + cis-Vaccenoyl-CoA => Coenzyme A + LPA(18:1(11Z)/0:0); enzyme: Glycerol-3-phosphate acyltransferase 1, mitochondrial (GPAM)
3. Palmitoleyl-CoA + LPA(18:1(11Z)/0:0) => Coenzyme A + PA(18:1(11Z)/16:1(9Z)); enzyme: 1-acyl-sn-glycerol-3-phosphate acyltransferase epsilon (AGPAT5)
4. Cytidine triphosphate + PA(18:1(11Z)/16:1(9Z)) => CDP-DG(18:1(11Z)/16:1(9Z)) + Pyrophosphate; enzyme: Phosphatidate cytidylyltransferase 2 (CDS2); EC 2.7.7.41
5. CDP-DG(18:1(11Z)/16:1(9Z)) + Glycerol 3-phosphate => Cytidine monophosphate + PGP(18:1(11Z)/16:1(9Z)); enzyme: CDP-diacylglycerol--glycerol-3-phosphate 3-phosphatidyltransferase, mitochondrial (PGS1); EC 2.7.8.5
6. Water + PGP(18:1(11Z)/16:1(9Z)) => PG(18:1(11Z)/16:1(9Z)) + Phosphate; enzyme: Phosphatidylglycerophosphatase and protein-tyrosine phosphatase 1 (PTPMT1)
7. PG(18:1(11Z)/16:1(9Z)) + CDP-DG(18:1(9Z)/22:5(7Z,10Z,13Z,16Z,19Z)) => Cytidine monophosphate + CL(18:1(11Z)/16:1(9Z)/18:1(9Z)/22:5(7Z,10Z,13Z,16Z,19Z)); enzyme: Cardiolipin synthase (CRLS1)

## Linked pathways
Glycolysis via Dihydroxyacetone phosphate

## Proteins
Phosphatidate cytidylyltransferase 2 (CDS2, O95674); Cardiolipin synthase (CRLS1, Q9UJA2); CDP-diacylglycerol--glycerol-3-phosphate 3-phosphatidyltransferase, mitochondrial (PGS1, Q32NB8); Glycerol-3-phosphate acyltransferase 1, mitochondrial (GPAM, Q9HCL2); Glycerol-3-phosphate dehydrogenase [NAD(+)], cytoplasmic (GPD1, P21695); Phosphatidylglycerophosphatase and protein-tyrosine phosphatase 1 (PTPMT1, Q8WUK0); 1-acyl-sn-glycerol-3-phosphate acyltransferase epsilon (AGPAT5, Q9NUQ2)

## Metabolites
CDP-DG(18:1(11Z)/16:1(9Z)); CDP-DG(18:1(9Z)/22:5(7Z,10Z,13Z,16Z,19Z)); CL(18:1(11Z)/16:1(9Z)/18:1(9Z)/22:5(7Z,10Z,13Z,16Z,19Z)); Coenzyme A; Cytidine monophosphate; Cytidine triphosphate; Dihydroxyacetone phosphate; Glycerol 3-phosphate; Hydrogen Ion; LPA(18:1(11Z)/0:0); NAD; NADH; PA(18:1(11Z)/16:1(9Z)); PG(18:1(11Z)/16:1(9Z)); PGP(18:1(11Z)/16:1(9Z)); Palmitoleyl-CoA; Phosphate; Pyrophosphate; Water; cis-Vaccenoyl-CoA

## References
PMID 16678169, PMID 21173190, PMID 22409430, PMID 18238778, PMID 16460752, PMID 24549054, PMID 7772607, PMID 14702039, PMID 17974005